Purine conversions in an organism or community that the file does not name
Subsystem of AAA024D14Balanced (celawson87/reverseEcology), a genome-scale metabolic model of an organism or community that the file does not name. It holds 11 reactions and 6 genes.

- PPi + GMP -> Guanine + PRPP in the cytoplasm. GMP:pyrophosphate phosphoribosyltransferase (EC 2.4.2.7, 2.4.2.8, 2.4.2.22), encoded by kb|g.236155.CDS.455.
- H2O + Guanosine <-> Guanine + D-Ribose in the cytoplasm. Guanosine ribohydrolase (EC 3.2.2.1, 3.2.2.8), encoded by kb|g.236155.CDS.729 or kb|g.236155.CDS.484.
- H2O + Adenosine <-> D-Ribose + Adenine in the cytoplasm. Adenosine ribohydrolase (EC 3.2.2.1, 3.2.2.7, 3.2.2.8), encoded by kb|g.236155.CDS.729 or kb|g.236155.CDS.484.
- H2O + Inosine <-> D-Ribose + HYXN in the cytoplasm. Inosine ribohydrolase (EC 3.2.2.1, 3.2.2.2, 3.2.2.8), encoded by kb|g.236155.CDS.729 or kb|g.236155.CDS.484.
- H2O + Xanthosine <-> D-Ribose + XAN in the cytoplasm. Xanthosine ribohydrolase (EC 3.2.2.1, 3.2.2.8), encoded by kb|g.236155.CDS.729 or kb|g.236155.CDS.484.
- ATP + dAMP <-> ADP + dADP in the cytoplasm. ATP:AMP phosphotransferase (EC 2.7.4.11, 2.7.4.3), encoded by kb|g.236155.CDS.540.
- PPi + IMP -> PRPP + HYXN in the cytoplasm. IMP:pyrophosphate phosphoribosyltransferase (EC 2.4.2.8), encoded by kb|g.236155.CDS.455.
- H2O + NAD + IMP <-> H+ + NADH + XMP in the cytoplasm. IMP:NAD+ oxidoreductase (EC 1.1.1.205), encoded by kb|g.236155.CDS.233 or kb|g.236155.CDS.234.
- PPi + XMP -> PRPP + XAN in the cytoplasm. XMP:pyrophosphate phosphoribosyltransferase (EC 2.4.2.22, 2.4.2.8), encoded by kb|g.236155.CDS.455.
- H+ + AMP + Triphosphate <-> PPi + ADP in the cytoplasm. adenylate kinase (Inorganic triphosphate) (EC 2.7.4.3), encoded by kb|g.236155.CDS.540.
- ATP + AMP <-> 2 ADP in the cytoplasm. ATP:AMP phosphotransferase (EC 2.7.4.3), encoded by kb|g.236155.CDS.540.

Genes: kb|g.236155.CDS.455, kb|g.236155.CDS.540, kb|g.236155.CDS.729, kb|g.236155.CDS.484, kb|g.236155.CDS.233, kb|g.236155.CDS.234